# Fatty acid metabolism - Acinetobacter baumannii AbH12O-A2
KEGG pathway abk01212
Organism: Acinetobacter baumannii AbH12O-A2 (Prokaryotes > Bacteria > other Gammaproteobacteria > Acinetobacter)
Projected from a reference pathway through KEGG orthologs, so not all of it need apply to this organism.
Class: Pathway map

## Fatty acid biosynthesis, elongation (module M00083, complete in this genome)
Step 1: Acetyl-[acyl-carrier protein] + Malonyl-[acyl-carrier protein] => Acetoacetyl-[acp]. Acetyl-[acyl-carrier protein] + Malonyl-[acyl-carrier protein] <=> Acetoacetyl-[acp] + CO2 + Acyl-carrier protein (R04355, EC 2.3.1.41). Catalysed by 3-oxoacyl-[acyl-carrier-protein] synthase I: LX00_04310.
Step 2: Acetoacetyl-[acp] => (3R)-3-Hydroxybutanoyl-[acyl-carrier protein]. (3R)-3-Hydroxybutanoyl-[acyl-carrier protein] + NADP+ <=> Acetoacetyl-[acp] + NADPH + H+ (R04533, EC 1.1.1.100). Catalysed by 3-oxoacyl-[acyl-carrier protein] reductase: LX00_03815, LX00_07160, LX00_09970, fabG (LX00_11165).
Step 3: (3R)-3-Hydroxybutanoyl-[acyl-carrier protein] => But-2-enoyl-[acyl-carrier protein]. (3R)-3-Hydroxybutanoyl-[acyl-carrier protein] <=> But-2-enoyl-[acyl-carrier protein] + H2O (R04428, EC 4.2.1.59). Catalysed by 3-hydroxyacyl-[acyl-carrier-protein] dehydratase: LX00_10825.
Step 4: But-2-enoyl-[acyl-carrier protein] => Butyryl-[acp]. Butyryl-[acp] + NAD+ <=> But-2-enoyl-[acyl-carrier protein] + NADH + H+ (R04429, EC 1.3.1.9). Catalysed by enoyl-[acyl-carrier protein] reductase I: LX00_02660. Alternatively: Butyryl-[acp] + NADP+ <=> But-2-enoyl-[acyl-carrier protein] + NADPH + H+ (R04430, EC 1.3.1.10). Catalysed by enoyl-[acyl-carrier protein] reductase I: LX00_02660.
Step 5: Butyryl-[acp] + Malonyl-[acyl-carrier protein] => 3-Oxohexanoyl-[acp]. Butyryl-[acp] + Malonyl-[acyl-carrier protein] <=> 3-Oxohexanoyl-[acp] + CO2 + Acyl-carrier protein (R04952, EC 2.3.1.41). Catalysed by 3-oxoacyl-[acyl-carrier-protein] synthase I: LX00_04310.
Step 6: 3-Oxohexanoyl-[acp] => (3R)-3-Hydroxyhexanoyl-[acyl-carrier protein]. (3R)-3-Hydroxyhexanoyl-[acyl-carrier protein] + NADP+ <=> 3-Oxohexanoyl-[acp] + NADPH + H+ (R04953, EC 1.1.1.100). Catalysed by 3-oxoacyl-[acyl-carrier protein] reductase: LX00_03815, LX00_07160, LX00_09970, fabG.
Step 7: (3R)-3-Hydroxyhexanoyl-[acyl-carrier protein] => trans-Hex-2-enoyl-[acp]. (3R)-3-Hydroxyhexanoyl-[acyl-carrier protein] <=> trans-Hex-2-enoyl-[acp] + H2O (R04954, EC 4.2.1.59). Catalysed by 3-hydroxyacyl-[acyl-carrier-protein] dehydratase: LX00_10825.
Step 8: trans-Hex-2-enoyl-[acp] => Hexanoyl-[acp]. Hexanoyl-[acp] + NAD+ <=> trans-Hex-2-enoyl-[acp] + NADH + H+ (R04955, EC 1.3.1.9). Catalysed by enoyl-[acyl-carrier protein] reductase I: LX00_02660. Alternatively: Hexanoyl-[acp] + NADP+ <=> trans-Hex-2-enoyl-[acp] + NADPH + H+ (R04956, EC 1.3.1.10). Catalysed by enoyl-[acyl-carrier protein] reductase I: LX00_02660.
Step 9: Hexanoyl-[acp] + Malonyl-[acyl-carrier protein] => 3-Oxooctanoyl-[acp]. Hexanoyl-[acp] + Malonyl-[acyl-carrier protein] <=> 3-Oxooctanoyl-[acp] + CO2 + Acyl-carrier protein (R04957, EC 2.3.1.41). Catalysed by 3-oxoacyl-[acyl-carrier-protein] synthase I: LX00_04310.
Step 10: 3-Oxooctanoyl-[acp] => (3R)-3-Hydroxyoctanoyl-[acyl-carrier protein]. (3R)-3-Hydroxyoctanoyl-[acyl-carrier protein] + NADP+ <=> 3-Oxooctanoyl-[acp] + NADPH + H+ (R04536, EC 1.1.1.100). Catalysed by 3-oxoacyl-[acyl-carrier protein] reductase: LX00_03815, LX00_07160, LX00_09970, fabG.
Step 11: (3R)-3-Hydroxyoctanoyl-[acyl-carrier protein] => trans-Oct-2-enoyl-[acp]. (3R)-3-Hydroxyoctanoyl-[acyl-carrier protein] <=> trans-Oct-2-enoyl-[acp] + H2O (R04537, EC 4.2.1.59). Catalysed by 3-hydroxyacyl-[acyl-carrier-protein] dehydratase: LX00_10825.
Step 12: trans-Oct-2-enoyl-[acp] => Octanoyl-[acp]. Octanoyl-[acp] + NAD+ <=> trans-Oct-2-enoyl-[acp] + NADH + H+ (R04958, EC 1.3.1.9). Catalysed by enoyl-[acyl-carrier protein] reductase I: LX00_02660. Alternatively: Octanoyl-[acp] + NADP+ <=> trans-Oct-2-enoyl-[acp] + NADPH + H+ (R04959, EC 1.3.1.10). Catalysed by enoyl-[acyl-carrier protein] reductase I: LX00_02660.
Step 13: Octanoyl-[acp] + Malonyl-[acyl-carrier protein] => 3-Oxodecanoyl-[acp]. Octanoyl-[acp] + Malonyl-[acyl-carrier protein] <=> 3-Oxodecanoyl-[acp] + CO2 + Acyl-carrier protein (R04960, EC 2.3.1.41). Catalysed by 3-oxoacyl-[acyl-carrier-protein] synthase I: LX00_04310.
Step 14: 3-Oxodecanoyl-[acp] => (3R)-3-Hydroxydecanoyl-[acyl-carrier protein]. (3R)-3-Hydroxydecanoyl-[acyl-carrier protein] + NADP+ <=> 3-Oxodecanoyl-[acp] + NADPH (R04534, EC 1.1.1.100). Catalysed by 3-oxoacyl-[acyl-carrier protein] reductase: LX00_03815, LX00_07160, LX00_09970, fabG.
Step 15: (3R)-3-Hydroxydecanoyl-[acyl-carrier protein] => trans-Dec-2-enoyl-[acp]. (3R)-3-Hydroxydecanoyl-[acyl-carrier protein] <=> trans-Dec-2-enoyl-[acp] + H2O (R04535, EC 4.2.1.59). Catalysed by 3-hydroxyacyl-[acyl-carrier-protein] dehydratase: LX00_10825.
Step 16: trans-Dec-2-enoyl-[acp] => Decanoyl-[acp]. Decanoyl-[acp] + NAD+ <=> trans-Dec-2-enoyl-[acp] + NADH + H+ (R04961, EC 1.3.1.9). Catalysed by enoyl-[acyl-carrier protein] reductase I: LX00_02660. Alternatively: Decanoyl-[acp] + NADP+ <=> trans-Dec-2-enoyl-[acp] + NADPH + H+ (R04962, EC 1.3.1.10). Catalysed by enoyl-[acyl-carrier protein] reductase I: LX00_02660.
Step 17: Decanoyl-[acp] + Malonyl-[acyl-carrier protein] => 3-Oxododecanoyl-[acp]. Decanoyl-[acp] + Malonyl-[acyl-carrier protein] <=> 3-Oxododecanoyl-[acp] + CO2 + Acyl-carrier protein (R04963, EC 2.3.1.41). Catalysed by 3-oxoacyl-[acyl-carrier-protein] synthase I: LX00_04310.
Step 18: 3-Oxododecanoyl-[acp] => (3R)-3-Hydroxydodecanoyl-[acyl-carrier protein]. (3R)-3-Hydroxydodecanoyl-[acyl-carrier protein] + NADP+ <=> 3-Oxododecanoyl-[acp] + NADPH + H+ (R04964, EC 1.1.1.100). Catalysed by 3-oxoacyl-[acyl-carrier protein] reductase: LX00_03815, LX00_07160, LX00_09970, fabG.
Step 19: (3R)-3-Hydroxydodecanoyl-[acyl-carrier protein] => trans-Dodec-2-enoyl-[acp]. (3R)-3-Hydroxydodecanoyl-[acyl-carrier protein] <=> trans-Dodec-2-enoyl-[acp] + H2O (R04965, EC 4.2.1.59). Catalysed by 3-hydroxyacyl-[acyl-carrier-protein] dehydratase: LX00_10825.
Step 20: trans-Dodec-2-enoyl-[acp] => Dodecanoyl-[acyl-carrier protein]. Dodecanoyl-[acyl-carrier protein] + NAD+ <=> trans-Dodec-2-enoyl-[acp] + NADH + H+ (R04724, EC 1.3.1.9). Catalysed by enoyl-[acyl-carrier protein] reductase I: LX00_02660. Alternatively: Dodecanoyl-[acyl-carrier protein] + NADP+ <=> trans-Dodec-2-enoyl-[acp] + NADPH + H+ (R04725, EC 1.3.1.10). Catalysed by enoyl-[acyl-carrier protein] reductase I: LX00_02660.
Step 21: Dodecanoyl-[acyl-carrier protein] + Malonyl-[acyl-carrier protein] => 3-Oxotetradecanoyl-[acp]. Dodecanoyl-[acyl-carrier protein] + Malonyl-[acyl-carrier protein] <=> 3-Oxotetradecanoyl-[acp] + CO2 + Acyl-carrier protein (R04726, EC 2.3.1.41). Catalysed by 3-oxoacyl-[acyl-carrier-protein] synthase I: LX00_04310.
Step 22: 3-Oxotetradecanoyl-[acp] => (3R)-3-Hydroxytetradecanoyl-[acyl-carrier protein]. (3R)-3-Hydroxytetradecanoyl-[acyl-carrier protein] + NADP+ <=> 3-Oxotetradecanoyl-[acp] + NADPH + H+ (R04566, EC 1.1.1.100). Catalysed by 3-oxoacyl-[acyl-carrier protein] reductase: LX00_03815, LX00_07160, LX00_09970, fabG.
Step 23: (3R)-3-Hydroxytetradecanoyl-[acyl-carrier protein] => trans-Tetradec-2-enoyl-[acp]. (3R)-3-Hydroxytetradecanoyl-[acyl-carrier protein] <=> trans-Tetradec-2-enoyl-[acp] + H2O (R04568, EC 4.2.1.59). Catalysed by 3-hydroxyacyl-[acyl-carrier-protein] dehydratase: LX00_10825.
Step 24: trans-Tetradec-2-enoyl-[acp] => Tetradecanoyl-[acp]. Tetradecanoyl-[acp] + NAD+ <=> trans-Tetradec-2-enoyl-[acp] + NADH + H+ (R04966, EC 1.3.1.9). Catalysed by enoyl-[acyl-carrier protein] reductase I: LX00_02660. Alternatively: Tetradecanoyl-[acp] + NADP+ <=> trans-Tetradec-2-enoyl-[acp] + NADPH + H+ (R04967, EC 1.3.1.10). Catalysed by enoyl-[acyl-carrier protein] reductase I: LX00_02660.
Step 25: Tetradecanoyl-[acp] + Malonyl-[acyl-carrier protein] => 3-Oxohexadecanoyl-[acp]. Tetradecanoyl-[acp] + Malonyl-[acyl-carrier protein] <=> 3-Oxohexadecanoyl-[acp] + CO2 + Acyl-carrier protein (R04968, EC 2.3.1.41). Catalysed by 3-oxoacyl-[acyl-carrier-protein] synthase I: LX00_04310.
Step 26: 3-Oxohexadecanoyl-[acp] => (3R)-3-Hydroxypalmitoyl-[acyl-carrier protein]. (3R)-3-Hydroxypalmitoyl-[acyl-carrier protein] + NADP+ <=> 3-Oxohexadecanoyl-[acp] + NADPH + H+ (R04543, EC 1.1.1.100). Catalysed by 3-oxoacyl-[acyl-carrier protein] reductase: LX00_03815, LX00_07160, LX00_09970, fabG.
Step 27: (3R)-3-Hydroxypalmitoyl-[acyl-carrier protein] => trans-Hexadec-2-enoyl-[acp]. (3R)-3-Hydroxypalmitoyl-[acyl-carrier protein] <=> trans-Hexadec-2-enoyl-[acp] + H2O (R04544, EC 4.2.1.59). Catalysed by 3-hydroxyacyl-[acyl-carrier-protein] dehydratase: LX00_10825.
Step 28: trans-Hexadec-2-enoyl-[acp] => Hexadecanoyl-[acp]. Hexadecanoyl-[acp] + NAD+ <=> trans-Hexadec-2-enoyl-[acp] + NADH + H+ (R04969, EC 1.3.1.9). Catalysed by enoyl-[acyl-carrier protein] reductase I: LX00_02660. Alternatively: Hexadecanoyl-[acp] + NADP+ <=> trans-Hexadec-2-enoyl-[acp] + NADPH + H+ (R04970, EC 1.3.1.10). Catalysed by enoyl-[acyl-carrier protein] reductase I: LX00_02660.

## beta-Oxidation (module M00087, complete in this genome)
Step 1: Palmitoyl-CoA => trans-Hexadec-2-enoyl-CoA. Palmitoyl-CoA + FAD <=> trans-Hexadec-2-enoyl-CoA + FADH2 (R01279, EC 1.3.8.7, 1.3.8.8, 1.3.99.-). Catalysed by acyl-CoA dehydrogenase: LX00_08280, LX00_09850, LX00_10040, LX00_16160; long-chain-acyl-CoA dehydrogenase: LX00_12320, LX00_16405; acyl-CoA dehydrogenase: LX00_12600.
Step 2: trans-Hexadec-2-enoyl-CoA <=> (S)-3-Hydroxyhexadecanoyl-CoA. (S)-3-Hydroxyhexadecanoyl-CoA <=> trans-Hexadec-2-enoyl-CoA + H2O (R04738, EC 4.2.1.17). Catalysed by enoyl-CoA hydratase: LX00_00700, LX00_06635, LX00_06890; 3-hydroxyacyl-CoA dehydrogenase / enoyl-CoA hydratase / 3-hydroxybutyryl-CoA epimerase: LX00_15585; 3-hydroxyacyl-CoA dehydrogenase / enoyl-CoA hydratase / 3-hydroxybutyryl-CoA epimerase / enoyl-CoA isomerase: fadB (LX00_01615).
Step 3: (S)-3-Hydroxyhexadecanoyl-CoA <=> 3-Oxopalmitoyl-CoA. (S)-3-Hydroxyhexadecanoyl-CoA + NAD+ <=> 3-Oxopalmitoyl-CoA + NADH + H+ (R04737, EC 1.1.1.35). Catalysed by 3-hydroxyacyl-CoA dehydrogenase / enoyl-CoA hydratase / 3-hydroxybutyryl-CoA epimerase: LX00_15585; 3-hydroxyacyl-CoA dehydrogenase / enoyl-CoA hydratase / 3-hydroxybutyryl-CoA epimerase / enoyl-CoA isomerase: fadB.
Step 4: 3-Oxopalmitoyl-CoA <=> Tetradecanoyl-CoA + Acetyl-CoA. Tetradecanoyl-CoA + Acetyl-CoA <=> CoA + 3-Oxopalmitoyl-CoA (R03991, EC 2.3.1.16). Catalysed by acetyl-CoA acyltransferase: fadA (LX00_01610).
Step 5: Tetradecanoyl-CoA => trans-Tetradec-2-enoyl-CoA. Tetradecanoyl-CoA + FAD <=> trans-Tetradec-2-enoyl-CoA + FADH2 (R03990, EC 1.3.8.7, 1.3.8.8, 1.3.99.-). Catalysed by acyl-CoA dehydrogenase: LX00_08280, LX00_09850, LX00_10040, LX00_16160; long-chain-acyl-CoA dehydrogenase: LX00_12320, LX00_16405; acyl-CoA dehydrogenase: LX00_12600.
Step 6: trans-Tetradec-2-enoyl-CoA <=> (S)-3-Hydroxytetradecanoyl-CoA. (S)-3-Hydroxytetradecanoyl-CoA <=> trans-Tetradec-2-enoyl-CoA + H2O (R04740, EC 4.2.1.17). Catalysed by enoyl-CoA hydratase: LX00_00700, LX00_06635, LX00_06890; 3-hydroxyacyl-CoA dehydrogenase / enoyl-CoA hydratase / 3-hydroxybutyryl-CoA epimerase: LX00_15585; 3-hydroxyacyl-CoA dehydrogenase / enoyl-CoA hydratase / 3-hydroxybutyryl-CoA epimerase / enoyl-CoA isomerase: fadB.
Step 7: (S)-3-Hydroxytetradecanoyl-CoA <=> 3-Oxotetradecanoyl-CoA. (S)-3-Hydroxytetradecanoyl-CoA + NAD+ <=> 3-Oxotetradecanoyl-CoA + NADH (R04739, EC 1.1.1.35). Catalysed by 3-hydroxyacyl-CoA dehydrogenase / enoyl-CoA hydratase / 3-hydroxybutyryl-CoA epimerase: LX00_15585; 3-hydroxyacyl-CoA dehydrogenase / enoyl-CoA hydratase / 3-hydroxybutyryl-CoA epimerase / enoyl-CoA isomerase: fadB.
Step 8: 3-Oxotetradecanoyl-CoA <=> Lauroyl-CoA + Acetyl-CoA. Lauroyl-CoA + Acetyl-CoA <=> CoA + 3-Oxotetradecanoyl-CoA (R03858, EC 2.3.1.16). Catalysed by acetyl-CoA acyltransferase: fadA.
Step 9: Lauroyl-CoA => 2-trans-Dodecenoyl-CoA. Lauroyl-CoA + FAD <=> 2-trans-Dodecenoyl-CoA + FADH2 (R03857, EC 1.3.8.7, 1.3.8.8, 1.3.99.-). Catalysed by acyl-CoA dehydrogenase: LX00_08280, LX00_09850, LX00_10040, LX00_16160; long-chain-acyl-CoA dehydrogenase: LX00_12320, LX00_16405; acyl-CoA dehydrogenase: LX00_12600.
Step 10: 2-trans-Dodecenoyl-CoA <=> (S)-3-Hydroxydodecanoyl-CoA. (S)-3-Hydroxydodecanoyl-CoA <=> 2-trans-Dodecenoyl-CoA + H2O (R04170, EC 4.2.1.17). Catalysed by enoyl-CoA hydratase: LX00_00700, LX00_06635, LX00_06890; 3-hydroxyacyl-CoA dehydrogenase / enoyl-CoA hydratase / 3-hydroxybutyryl-CoA epimerase: LX00_15585; 3-hydroxyacyl-CoA dehydrogenase / enoyl-CoA hydratase / 3-hydroxybutyryl-CoA epimerase / enoyl-CoA isomerase: fadB.
Step 11: (S)-3-Hydroxydodecanoyl-CoA <=> 3-Oxododecanoyl-CoA. (S)-3-Hydroxydodecanoyl-CoA + NAD+ <=> 3-Oxododecanoyl-CoA + NADH + H+ (R04741, EC 1.1.1.35). Catalysed by 3-hydroxyacyl-CoA dehydrogenase / enoyl-CoA hydratase / 3-hydroxybutyryl-CoA epimerase: LX00_15585; 3-hydroxyacyl-CoA dehydrogenase / enoyl-CoA hydratase / 3-hydroxybutyryl-CoA epimerase / enoyl-CoA isomerase: fadB.
Step 12: 3-Oxododecanoyl-CoA <=> Decanoyl-CoA + Acetyl-CoA. Decanoyl-CoA + Acetyl-CoA <=> CoA + 3-Oxododecanoyl-CoA (R04742, EC 2.3.1.16). Catalysed by acetyl-CoA acyltransferase: fadA.
Step 13: Decanoyl-CoA => trans-Dec-2-enoyl-CoA. Decanoyl-CoA + FAD <=> trans-Dec-2-enoyl-CoA + FADH2 (R04754, EC 1.3.8.7, 1.3.8.8, 1.3.99.-). Catalysed by acyl-CoA dehydrogenase: LX00_08280, LX00_09850, LX00_10040, LX00_16160; long-chain-acyl-CoA dehydrogenase: LX00_12320, LX00_16405; acyl-CoA dehydrogenase: LX00_12600.
Step 14: trans-Dec-2-enoyl-CoA <=> (S)-Hydroxydecanoyl-CoA. (S)-Hydroxydecanoyl-CoA <=> trans-Dec-2-enoyl-CoA + H2O (R04744, EC 4.2.1.17). Catalysed by enoyl-CoA hydratase: LX00_00700, LX00_06635, LX00_06890; 3-hydroxyacyl-CoA dehydrogenase / enoyl-CoA hydratase / 3-hydroxybutyryl-CoA epimerase: LX00_15585; 3-hydroxyacyl-CoA dehydrogenase / enoyl-CoA hydratase / 3-hydroxybutyryl-CoA epimerase / enoyl-CoA isomerase: fadB.
Step 15: (S)-Hydroxydecanoyl-CoA <=> 3-Oxodecanoyl-CoA. Reaction R04743. No gene is listed for this step.
Step 16: 3-Oxodecanoyl-CoA <=> Octanoyl-CoA + Acetyl-CoA. Octanoyl-CoA + Acetyl-CoA <=> CoA + 3-Oxodecanoyl-CoA (R03778, EC 2.3.1.16). Catalysed by acetyl-CoA acyltransferase: fadA.
Step 17: Octanoyl-CoA => trans-Oct-2-enoyl-CoA. Octanoyl-CoA + FAD <=> trans-Oct-2-enoyl-CoA + FADH2 (R03777, EC 1.3.8.7, 1.3.8.8, 1.3.99.-). Catalysed by acyl-CoA dehydrogenase: LX00_08280, LX00_09850, LX00_10040, LX00_16160; long-chain-acyl-CoA dehydrogenase: LX00_12320, LX00_16405; acyl-CoA dehydrogenase: LX00_12600.
Step 18: trans-Oct-2-enoyl-CoA <=> (S)-3-Hydroxyoctanoyl-CoA. (S)-3-Hydroxyoctanoyl-CoA <=> trans-Oct-2-enoyl-CoA + H2O (R04746, EC 4.2.1.17). Catalysed by enoyl-CoA hydratase: LX00_00700, LX00_06635, LX00_06890; 3-hydroxyacyl-CoA dehydrogenase / enoyl-CoA hydratase / 3-hydroxybutyryl-CoA epimerase: LX00_15585; 3-hydroxyacyl-CoA dehydrogenase / enoyl-CoA hydratase / 3-hydroxybutyryl-CoA epimerase / enoyl-CoA isomerase: fadB.
Step 19: (S)-3-Hydroxyoctanoyl-CoA <=> 3-Oxooctanoyl-CoA. (S)-3-Hydroxyoctanoyl-CoA + NAD+ <=> 3-Oxooctanoyl-CoA + NADH + H+ (R04745, EC 1.1.1.35). Catalysed by 3-hydroxyacyl-CoA dehydrogenase / enoyl-CoA hydratase / 3-hydroxybutyryl-CoA epimerase: LX00_15585; 3-hydroxyacyl-CoA dehydrogenase / enoyl-CoA hydratase / 3-hydroxybutyryl-CoA epimerase / enoyl-CoA isomerase: fadB.
Step 20: 3-Oxooctanoyl-CoA <=> Hexanoyl-CoA + Acetyl-CoA. Hexanoyl-CoA + Acetyl-CoA <=> CoA + 3-Oxooctanoyl-CoA (R04747, EC 2.3.1.16). Catalysed by acetyl-CoA acyltransferase: fadA.
Step 21: Hexanoyl-CoA => trans-Hex-2-enoyl-CoA. Hexanoyl-CoA + FAD <=> trans-Hex-2-enoyl-CoA + FADH2 (R04751, EC 1.3.8.1, 1.3.8.7, 1.3.8.8, 1.3.99.-). Catalysed by butyryl-CoA dehydrogenase: LX00_00695; acyl-CoA dehydrogenase: LX00_08280, LX00_09850, LX00_10040, LX00_16160; long-chain-acyl-CoA dehydrogenase: LX00_12320, LX00_16405; acyl-CoA dehydrogenase: LX00_12600.
Step 22: trans-Hex-2-enoyl-CoA <=> (S)-Hydroxyhexanoyl-CoA. (S)-Hydroxyhexanoyl-CoA <=> trans-Hex-2-enoyl-CoA + H2O (R04749, EC 4.2.1.17). Catalysed by enoyl-CoA hydratase: LX00_00700, LX00_06635, LX00_06890; 3-hydroxyacyl-CoA dehydrogenase / enoyl-CoA hydratase / 3-hydroxybutyryl-CoA epimerase: LX00_15585; 3-hydroxyacyl-CoA dehydrogenase / enoyl-CoA hydratase / 3-hydroxybutyryl-CoA epimerase / enoyl-CoA isomerase: fadB.
Step 23: (S)-Hydroxyhexanoyl-CoA <=> 3-Oxohexanoyl-CoA. (S)-Hydroxyhexanoyl-CoA + NAD+ <=> 3-Oxohexanoyl-CoA + NADH + H+ (R04748, EC 1.1.1.35). Catalysed by 3-hydroxyacyl-CoA dehydrogenase / enoyl-CoA hydratase / 3-hydroxybutyryl-CoA epimerase: LX00_15585; 3-hydroxyacyl-CoA dehydrogenase / enoyl-CoA hydratase / 3-hydroxybutyryl-CoA epimerase / enoyl-CoA isomerase: fadB.
Step 24: 3-Oxohexanoyl-CoA <=> Butanoyl-CoA + Acetyl-CoA. Acetyl-CoA + Butanoyl-CoA <=> CoA + 3-Oxohexanoyl-CoA (R01177, EC 2.3.1.16, 2.3.1.9). Catalysed by acetyl-CoA C-acetyltransferase: LX00_08790, LX00_11170, LX00_15535, LX00_15580; acetyl-CoA acyltransferase: fadA.
Step 25: Butanoyl-CoA <=> Crotonoyl-CoA. Butanoyl-CoA + FAD <=> FADH2 + Crotonoyl-CoA (R01175, EC 1.3.8.1, 1.3.8.7, 1.3.99.-). Catalysed by butyryl-CoA dehydrogenase: LX00_00695; acyl-CoA dehydrogenase: LX00_08280, LX00_09850, LX00_10040, LX00_16160; acyl-CoA dehydrogenase: LX00_12600.
Step 26: Crotonoyl-CoA <=> (S)-3-Hydroxybutanoyl-CoA. (S)-3-Hydroxybutanoyl-CoA <=> Crotonoyl-CoA + H2O (R03026, EC 4.2.1.17). Catalysed by enoyl-CoA hydratase: LX00_00700, LX00_06635, LX00_06890; 3-hydroxyacyl-CoA dehydrogenase / enoyl-CoA hydratase / 3-hydroxybutyryl-CoA epimerase: LX00_15585; 3-hydroxyacyl-CoA dehydrogenase / enoyl-CoA hydratase / 3-hydroxybutyryl-CoA epimerase / enoyl-CoA isomerase: fadB.
Step 27: (S)-3-Hydroxybutanoyl-CoA <=> Acetoacetyl-CoA. (S)-3-Hydroxybutanoyl-CoA + NAD+ <=> Acetoacetyl-CoA + NADH + H+ (R01975, EC 1.1.1.35). Catalysed by 3-hydroxyacyl-CoA dehydrogenase / enoyl-CoA hydratase / 3-hydroxybutyryl-CoA epimerase: LX00_15585; 3-hydroxyacyl-CoA dehydrogenase / enoyl-CoA hydratase / 3-hydroxybutyryl-CoA epimerase / enoyl-CoA isomerase: fadB.
Step 28: Acetoacetyl-CoA <=> Acetyl-CoA. 2 Acetyl-CoA <=> CoA + Acetoacetyl-CoA (R00238, EC 2.3.1.16, 2.3.1.9). Catalysed by acetyl-CoA C-acetyltransferase: LX00_08790, LX00_11170, LX00_15535, LX00_15580; acetyl-CoA acyltransferase: fadA.

## Fatty acid biosynthesis, initiation (module M00082, partly present)
Step 1: Acetyl-CoA => Malonyl-CoA. ATP + Acetyl-CoA + HCO3- <=> ADP + Orthophosphate + Malonyl-CoA (R00742, EC 6.4.1.2). Catalysed by acetyl-CoA carboxylase, biotin carboxylase subunit: LX00_11060; acetyl-CoA carboxylase carboxyl transferase subunit alpha: LX00_03000; acetyl-CoA carboxylase carboxyl transferase subunit beta: LX00_15655; acetyl-CoA carboxylase biotin carboxyl carrier protein: LX00_11055; acetyl-CoA/propionyl-CoA/long-chain acyl-CoA carboxylase, biotin carboxylase, biotin carboxyl carrier protein: LX00_06305.
Step 2: Malonyl-CoA => Malonyl-[acyl-carrier protein]. Malonyl-CoA + Acyl-carrier protein <=> CoA + Malonyl-[acyl-carrier protein] (R01626, EC 2.3.1.39). Catalysed by [acyl-carrier-protein] S-malonyltransferase: LX00_03810.
Step 3: From the substrate of step 1: Acetyl-CoA => Acetyl-[acyl-carrier protein]. Reaction R01624. No gene is listed for this step.
Step 4: Acetyl-[acyl-carrier protein] + Malonyl-[acyl-carrier protein] => Acetoacetyl-[acp]. Reaction R04355 (LX00_04310), as in step 1 of module M00083.

## Further reactions
- Hexadecanoic acid => Palmitoyl-CoA. ATP + Hexadecanoic acid + CoA <=> AMP + Palmitoyl-CoA + Diphosphate (R01280, EC 6.2.1.3). Catalysed by long-chain-fatty-acid---CoA ligase: LX00_01140.
- Hexadecanoyl-[acp] => 3-Oxostearoyl-[acp]. Hexadecanoyl-[acp] + Malonyl-[acyl-carrier protein] <=> 3-Oxostearoyl-[acp] + Acyl-carrier protein + CO2 (R07762, EC 2.3.1.41). Catalysed by 3-oxoacyl-[acyl-carrier-protein] synthase I: LX00_04310.
- 3-Oxostearoyl-[acp] => (3R)-3-Hydroxyoctadecanoyl-[acyl-carrier protein]. 3-Oxostearoyl-[acp] + NADPH + H+ <=> (3R)-3-Hydroxyoctadecanoyl-[acyl-carrier protein] + NADP+ (R07763, EC 1.1.1.100). Catalysed by 3-oxoacyl-[acyl-carrier protein] reductase: LX00_03815, LX00_07160, LX00_09970, fabG.
- (3R)-3-Hydroxyoctadecanoyl-[acyl-carrier protein] => (2E)-Octadecenoyl-[acp]. (3R)-3-Hydroxyoctadecanoyl-[acyl-carrier protein] <=> (2E)-Octadecenoyl-[acp] + H2O (R07764, EC 2.3.1.-, 4.2.1.-). Catalysed by 3-hydroxyacyl-[acyl-carrier-protein] dehydratase: LX00_10825.
- (2E)-Octadecenoyl-[acp] => Octadecanoyl-[acyl-carrier protein]. (2E)-Octadecenoyl-[acp] + NADH + H+ <=> Octadecanoyl-[acyl-carrier protein] + NAD+ (R07765, EC 1.3.1.9). Catalysed by enoyl-[acyl-carrier protein] reductase I: LX00_02660.
- Links Stearoyl-CoA and Oleoyl-CoA. Stearoyl-CoA + 2 Ferrocytochrome b5 + Oxygen + 2 H+ <=> Oleoyl-CoA + 2 Ferricytochrome b5 + 2 H2O (R02222, EC 1.14.19.1). Catalysed by stearoyl-CoA desaturase (Delta-9 desaturase): LX00_15715.
- Links Stearoyl-CoA and Oleoyl-CoA. Stearoyl-CoA + NADPH + H+ + Oxygen <=> Oleoyl-CoA + NADP+ + 2 H2O (R12048, EC 1.14.19.-). Catalysed by NADPH-dependent stearoyl-CoA 9-desaturase: LX00_00395, LX00_13415; stearoyl-CoA 9-desaturase NADPH oxidoreductase: LX00_00390, LX00_13420.

## Modules complete in this genome
- beta-Oxidation, acyl-CoA synthesis (M00086)
- Fatty acid biosynthesis, elongation (M00083)
- beta-Oxidation (M00087)
